YL58 (AGStecher/OMM12-Resource): ethanol degradation III
Organism: Blautia producta
27 reactions and 2 genes.

1. 2,5-dioxopentanoate:NADP+ 5-oxidoreductase, EC 1.2.1.3, 1.1.1.70
   H2O + NADP + 2,5-Dioxopentanoate ⇌ 2 H+ + 2-Oxoglutarate + NADPH  (cytosol)
   Genes: QQQ93628_1 or QQQ94016_1

2. Acetaldehyde:NAD+ oxidoreductase, EC 1.2.1.3, 1.1.1.70
   H2O + NAD + Acetaldehyde → 2 H+ + NADH + Acetate  (cytosol)
   Genes: QQQ93628_1 or QQQ94016_1

3. Acetate:CoA ligase (AMP-forming), EC 6.2.1.1
   ATP + CoA + Acetate → PPi + H+ + AMP + Acetyl-CoA  (cytosol)

4. ATP:acetate adenylyltransferase, EC 6.2.1.1
   ATP + Acetate → PPi + Acetyl adenylate  (cytosol)

5. acetyl adenylate:CoA acetyltransferase, EC 6.2.1.1
   CoA + Acetyl adenylate → H+ + AMP + Acetyl-CoA  (cytosol)

6. 3-aminopropanal:NAD+ oxidoreductase, EC 1.2.1.3, 1.1.1.70
   2 H+ + NADH + beta-Alanine ⇌ H2O + NAD + 3-Aminopropanal  (cytosol)
   Genes: QQQ93628_1 or QQQ94016_1

7. D-Glyceraldehyde:NAD+ oxidoreductase, EC 1.2.1.3, 1.1.1.70
   H2O + NAD + D-Glyceraldehyde → 2 H+ + NADH + Glycerate  (cytosol)
   Genes: QQQ93628_1

8. 4-Aminobutyraldehyde:NAD+ oxidoreductase, EC 1.2.1.3, 1.1.1.70
   H2O + NADP + 4-Aminobutanal → 2 H+ + NADPH + GABA  (cytosol)
   Genes: QQQ93628_1

9. 4-aminobutanal:NAD+ 1-oxidoreductase, EC 1.2.1.3, 1.1.1.70
   H2O + NAD + 4-Aminobutanal → 2 H+ + NADH + GABA  (cytosol)
   Genes: QQQ93628_1 or QQQ94016_1

10. Indole-3-acetaldehyde:NAD+ oxidoreductase, EC 1.2.1.3, 1.1.1.70
   H2O + NAD + Indoleacetaldehyde ⇌ 2 H+ + NADH + Indoleacetate  (cytosol)
   Genes: QQQ93628_1

11. 2-Propyn-1-al:NAD+ oxidoreductase, EC 1.2.1.3, 1.1.1.70
   H2O + NAD + 2-Propyn-1-al ⇌ 2 H+ + NADH + Propynoate  (cytosol)
   Genes: QQQ93628_1

12. D-Glucuronolactone:NAD+ oxidoreductase, EC 1.2.1.3, 1.1.1.70
   2 H2O + NAD + Glucurone → 3 H+ + NADH + D-Glucarate  (cytosol)
   Genes: QQQ93628_1

13. 4-Trimethylammoniobutanal:NAD+ 1-oxidoreductase, EC 1.2.1.3, 1.1.1.70
   H2O + NAD + 4-Trimethylammoniobutanal ⇌ 2 H+ + NADH + gamma-butyrobetaine  (cytosol)
   Genes: QQQ93628_1 or QQQ94016_1

14. 3,4-Dihydroxyphenylacetaldehyde:NAD+ oxidoreductase, EC 1.2.1.3, 1.1.1.70
   H2O + NAD + Protocatechuatealdehyde ⇌ 2 H+ + NADH + Homoprotocatechuate  (cytosol)
   Genes: QQQ93628_1

15. (S)-Methylmalonate semialdehyde:NAD+ oxidoreductase, EC 1.2.1.3, 1.1.1.70
   H2O + NAD + 3-Oxo-2-methylpropanoate ⇌ 2 H+ + NADH + Methylmalonate  (cytosol)
   Genes: QQQ93628_1

16. Imidazole acetaldehyde:NAD+ oxidoreductase, EC 1.2.1.3, 1.1.1.70
   H2O + NAD + Imidazole acetaldehyde ⇌ 2 H+ + NADH + 4-Imidazoleacetate  (cytosol)
   Genes: QQQ93628_1

17. 3alpha,7alpha-Dihydroxy-5beta-cholestan-26-al:NAD+ oxidoreductase, EC 1.2.1.3, 1.1.1.70
   H2O + NAD + 3alpha,7alpha-Dihydroxy-5beta-cholestan-26-al ⇌ 2 H+ + NADH + 3alpha,7alpha-Dihydroxy-5beta-cholestanate  (cytosol)
   Genes: QQQ93628_1

18. 3,4-Dihydroxymandelaldehyde:NAD+ oxidoreductase, EC 1.2.1.3, 1.1.1.70
   H2O + NAD + 3,4-Dihydroxymandelaldehyde ⇌ 2 H+ + NADH + Dihydroxymandelic acid  (cytosol)
   Genes: QQQ93628_1 or QQQ94016_1

19. 3-Methoxy-4-hydroxyphenylglycolaldehyde:NAD+ oxidoreductase, EC 1.2.1.3, 1.1.1.70
   H2O + NAD + 3-Methoxy-4-hydroxyphenylglycolaldehyde ⇌ 2 H+ + NADH + Vanillylmandelic acid  (cytosol)
   Genes: QQQ93628_1 or QQQ94016_1

20. 5-Hydroxyindoleacetaldehyde:NAD+ oxidoreductase, EC 1.2.1.3, 1.1.1.70
   H2O + NAD + 5-Hydroxyindoleacetaldehyde ⇌ 2 H+ + NADH + 5-Hydroxyindoleacetate  (cytosol)
   Genes: QQQ93628_1

21. N4-Acetylaminobutanal:NAD+ oxidoreductase, EC 1.2.1.3, 1.1.1.70
   H2O + NAD + N4-Acetylaminobutanal ⇌ 2 H+ + NADH + 4-Acetamidobutanoate  (cytosol)
   Genes: QQQ93628_1

22. Chloroacetaldehyde:NAD+ oxidoreductase, EC 1.2.1.3, 1.1.1.70
   H2O + NAD + 2-Chloroethanal ⇌ 2 H+ + NADH + Chloroacetic acid  (cytosol)
   Genes: QQQ93628_1

23. Aldehyde:NAD+ oxidoreductase, EC 1.2.1.3, 1.1.1.70
   H2O + NAD + Perillaldehyde ⇌ 2 H+ + NADH + Perillic acid  (cytosol)
   Genes: QQQ93628_1

24. 1-octanal dehydrogenase (NAD+), EC 1.2.1.3, 1.1.1.70
   H2O + NAD + octanal ⇌ 2 H+ + NADH + octanoate  (cytosol)
   Genes: QQQ93628_1

25. fatty aldehyde dehydrogenase, EC 1.2.1.3, 1.1.1.70
   H2O + NAD + 1-Octanal ⇌ 2 H+ + NADH + octanoate  (cytosol)
   Genes: QQQ93628_1

26. 3-Butyn-1-al:NAD+ oxidoreductase, EC 1.2.1.3, 1.1.1.70
   H2O + NAD + 3-Butyn-1-al ⇌ 2 H+ + NADH + 3-Butynoate  (cytosol)
   Genes: QQQ93628_1

27. ALDEHYDE DEHYDROGENASE, EC 1.2.1.3, 1.1.1.70
   H2O + NAD + 2-Oxopropanal → 2 H+ + Pyruvate + NADH  (cytosol)
   Genes: QQQ93628_1